Porphyrin and chlorophyll metabolism in Saccharomyces cerevisiae S288C
Subsystem of The Consensus Genome-Scale Metabolic Model of Yeast (hongzhonglu/digital_cell_course), a genome-scale metabolic model of Saccharomyces cerevisiae S288C. It holds 13 reactions and 14 genes.

reaction | equation | compartment | EC | gene rule | PMID
r_0081: 5-aminolevulinate synthase | H+ + L-glycine + succinyl-CoA => 5-aminolevulinate + CO2 + CoA | mitochondrion | 2.3.1.37 | HEM1 [YDR232W] | -
r_0935: porphobilinogen synthase | 2 5-aminolevulinate => H+ + 2 H2O + porphobilinogen | cytoplasm | 4.2.1.24 | HEM2 [YGL040C] | -
r_0557: hydroxymethylbilane synthase | H2O + 4 porphobilinogen => 4 ammonium + preuroporphyrinogen | cytoplasm | 2.5.1.61 | HEM3 [YDL205C] | -
r_1083: uroporphyrinogen-III synthase | preuroporphyrinogen => H2O + uroporphyrinogen III | cytoplasm | 4.2.1.75 | HEM4 [YOR278W] | -
r_1081: uroporphyrinogen decarboxylase (uroporphyrinogen III) | 4 H+ + uroporphyrinogen III => 4 CO2 + coproporphyrinogen III | cytoplasm | 4.1.1.37 | HEM12 [YDR047W] | -
r_0304: coproporphyrinogen oxidase (O2 required) | coproporphyrinogen III + 2 H+ + oxygen => 2 CO2 + 2 H2O + protoporphyrinogen | cytoplasm | 1.3.3.3 | HEM13 [YDR044W] | -
r_1082: uroporphyrinogen methyltransferase | 2 S-adenosyl-L-methionine + uroporphyrinogen III => H+ + precorrin-2 + 2 S-adenosyl-L-homocysteine | cytoplasm | 2.1.1.107 | MET1 [YKR069W] | -
r_0998: sirohydrochlorin dehydrogenase | NAD + precorrin-2 => 2 H+ + NADH + sirohydrochlorin | cytoplasm | 1.3.1.76, 4.99.1.4 | MET8 [YBR213W] | 11980703
r_0999: sirohydrochlorin ferrochetalase | iron(2+) + sirohydrochlorin => 2 H+ + siroheme | cytoplasm | 1.3.1.76, 4.99.1.4 | MET8 [YBR213W] | 11980703
r_0942: protoporphyrinogen oxidase | 3 oxygen + 2 protoporphyrinogen => 6 H2O + 2 protoporphyrin | mitochondrion | 1.3.3.4 | HEM14 [YER014W] | -
r_0436: ferrochelatase | iron(2+) + protoporphyrin => ferroheme b + 2 H+ | mitochondrion | 4.99.1.1 | HEM15 [YOR176W] | -
r_0531: Heme O synthase | farnesyl diphosphate + ferroheme b + H2O => diphosphate + heme o | mitochondrion | 2.5.1.- | COX10 [YPL172C] | 11788607
r_0530: heme O monooxygenase | heme o + NADH + oxygen => H2O + heme a + NAD | mitochondrion | 1.18.1.6 | COX15 [YER141W] or (ARH1 [YDR376W] and YAH1 [YPL252C]) | 11788607